1720294.6 (emmamglass/ProbioticsAndWomensHealth): Ubiquinone and other terpenoid-quinone biosynthesis
Organism: Eisenbergiella massiliensis
18 reactions and 36 genes.
The model file names no subsystems; reactions are grouped by the subsystem or pathway that their identifiers have in BiGG, VMH, KEGG or MetaCyc, so a group may be only a fragment of its pathway.
Identifiers like ral:Rumal_0207 are KEGG genes, often of other species, which seem to stand in for this genome's matching genes.

reaction | equation | compartment | EC | gene rule | PMID
R07501 | S-Adenosyl-L-methionine + 2-Methyl-6-phytylquinol -> S-Adenosyl-homocysteine + 2,3-Dimethyl-5-phytylquinol + H+ | cytosol | 2.1.1.-, 2.1.1.295 | ral:Rumal_0207 | -
R05614 | 2-Octaprenyl-3-methyl-5-hydroxy-6-methoxy-1,4-benzoquinone + S-Adenosyl-L-methionine <-> Ubiquinone-8 + S-Adenosyl-homocysteine + 3 H+ | cytosol | 2.1.1.64 | maru:FIU81_16230 or mpsy:CEK71_06245 or deh:cbdbA631 or tbz:BK011_04550 or ncb:C0V82_11820 or cdx:CDES_06230 or rfe:RF_0414 or hna:Hneap_1347 or fib:A6C57_14080 or sfc:Spiaf_2301 or mib:UY43_C0001G0589 or psab:PSAB_06520 or pmai:CF386_06130 or ret:RHE_CH02423 or mpur:MARPU_14780 or carg:RSJ17_06970 | -
S-Adenosyl-L-Methionine:3-(All-Trans-Octaprenyl)Benzene-1,2-Diol 2-O-Methyltransferase | 2-Octaprenyl-6-hydroxyphenol + S-Adenosyl-L-methionine <-> 2-Octaprenyl-6-methoxyphenol + S-Adenosyl-homocysteine + H+ | cytosol | 2.1.1.222 | maru:FIU81_16230 or mpsy:CEK71_06245 or deh:cbdbA631 or tbz:BK011_04550 or ncb:C0V82_11820 or cdx:CDES_06230 or rfe:RF_0414 or hna:Hneap_1347 or fib:A6C57_14080 or sfc:Spiaf_2301 or mib:UY43_C0001G0589 or psab:PSAB_06520 or pmai:CF386_06130 or ret:RHE_CH02423 or mpur:MARPU_14780 or carg:RSJ17_06970 | -
S-Adenosyl-L-Methionine:3-Polyprenylcatechol 1-O-Methyltransferase; | 3-Polyprenylcatechol + S-Adenosyl-L-methionine <-> 2-Polyprenyl-6-methoxyphenol + S-Adenosyl-homocysteine + H+ | cytosol | 2.1.1.-, 2.1.1.222 | maru:FIU81_16230 or mpsy:CEK71_06245 or deh:cbdbA631 or tbz:BK011_04550 or ncb:C0V82_11820 or cdx:CDES_06230 or rfe:RF_0414 or hna:Hneap_1347 or fib:A6C57_14080 or sfc:Spiaf_2301 or mib:UY43_C0001G0589 or psab:PSAB_06520 or pmai:CF386_06130 or ret:RHE_CH02423 or mpur:MARPU_14780 or carg:RSJ17_06970 | -
R08781 | 2-Polyprenyl-3-methyl-5-hydroxy-6-methoxy-1,4-benzoquinone + S-Adenosyl-L-methionine <-> Q + S-Adenosyl-homocysteine | cytosol | 2.1.1.114, 2.1.1.64 | maru:FIU81_16230 or mpsy:CEK71_06245 or deh:cbdbA631 or tbz:BK011_04550 or ncb:C0V82_11820 or cdx:CDES_06230 or rfe:RF_0414 or hna:Hneap_1347 or fib:A6C57_14080 or sfc:Spiaf_2301 or mib:UY43_C0001G0589 or psab:PSAB_06520 or pmai:CF386_06130 or ret:RHE_CH02423 or mpur:MARPU_14780 or carg:RSJ17_06970 | -
R08774 | 2-Polyprenyl-6-methoxy-1,4-benzoquinone + S-Adenosyl-L-methionine <-> 2-Polyprenyl-3-methyl-6-methoxy-1,4-benzoquinone + S-Adenosyl-homocysteine + H+ | cytosol | 2.1.1.201 | hdl:HALDL1_15685 or cpo:COPRO5265_1509 or crs:FQB35_03005 or chd:Calhy_2334 or psub:Pelsub_P1928 or aqa:D1815_21730 or plw:D5F53_33050 or mare:EJ994_00940 | -
S-Adenosyl-L-Methione:Demethylmenaquinone Methyltransferase | 2dmmq7 + S-Adenosyl-L-methionine <-> S-Adenosyl-homocysteine + H+ + mql7 | cytosol | 2.1.1.163 | hdl:HALDL1_15685 or cpo:COPRO5265_1509 or crs:FQB35_03005 or chd:Calhy_2334 or psub:Pelsub_P1928 or aqa:D1815_21730 or plw:D5F53_33050 or mare:EJ994_00940 | -
S-adenosyl-L-methione:demethylmenaquinol methyltransferase | Demethylmenaquinol + S-Adenosyl-L-methionine <-> S-Adenosyl-homocysteine + H+ + Menaquinol | cytosol | 2.1.1.163 | hdl:HALDL1_15685 or cpo:COPRO5265_1509 or crs:FQB35_03005 or chd:Calhy_2334 or psub:Pelsub_P1928 or aqa:D1815_21730 or plw:D5F53_33050 or mare:EJ994_00940 | -
Nadh:Menaquinone Oxidoreductase | NADH + H+ + mql7 <-> NAD + Menaquinol | cytosol | 1.6.5.2 | das:Daes_0512 or dat:HRM2_16600 | -
R07502 | 2,3-Dimethyl-5-phytylquinol -> gamma-Tocopherol | cytosol | 5.5.1.24 | acac:EYQ97_13270 | -
S-adenosyl-L-methionine:gamma-tocopherol 5-O-methyltransferase | S-Adenosyl-L-methionine + gamma-Tocopherol -> Vitamin E + S-Adenosyl-homocysteine + H+ | cytosol | 2.1.1.95 | cwa:CwatDRAFT_0798 | -
Tyrosine Transaminase | L-Tyrosine + 2-Oxoglutarate <-> p-hydroxyphenylpyruvate + L-Glutamate | cytosol | 2.6.1.1, 2.6.1.5, 2.6.1.57 | esr:ES1_21970 or cku:UL82_00420 or bprs:CK3_11460 or mdv:C5Q96_00430 or bado:BBMN23_0220 | -
rxn03397_c | 2-Octaprenyl-6-methoxy-1,4-benzoquinone + S-Adenosyl-L-methionine -> 2-Octaprenyl-3-methyl-6-methoxy-1,4-benzoquinone + S-Adenosyl-homocysteine + H+ | cytosol | 2.1.1.201 | hdl:HALDL1_15685 or cpo:COPRO5265_1509 or crs:FQB35_03005 or chd:Calhy_2334 or psub:Pelsub_P1928 or aqa:D1815_21730 or plw:D5F53_33050 or mare:EJ994_00940 | -
rxn04674 | Demethylphylloquinone + S-Adenosyl-L-methionine -> Vitamin K1 + S-Adenosyl-homocysteine + H+ | cytosol | 2.1.1.163 | hdl:HALDL1_15685 or cpo:COPRO5265_1509 or crs:FQB35_03005 or chd:Calhy_2334 or psub:Pelsub_P1928 or aqa:D1815_21730 or plw:D5F53_33050 or mare:EJ994_00940 | -
1,4-dihydroxy-2-naphthoyl-CoA hydrolase | 1,4-Dihydroxy-2-naphthoyl-CoA + H2O -> 1-4-Dihydroxy-2-naphthoate + CoA + H+ | cytosol | 3.1.2.28 | tel:tll0488 | -
R07503 | 2-Methyl-6-phytylquinol -> delta-Tocopherol | cytosol | - | acac:EYQ97_13270 | -
RXN-2562 | S-Adenosyl-L-methionine + delta-Tocopherol -> beta-Tocopherol + S-Adenosyl-homocysteine + H+ | cytosol | 2.1.1.95 | cwa:CwatDRAFT_0798 | -
Sephchc Synthase | Isochorismate + 2-Oxoglutarate + H+ -> 2-Succinyl-5-enolpyruvyl-6-hydroxy-3-cyclohexene-1-carboxylate + CO2 | cytosol | 2.2.1.9 | tpi:TREPR_2540 | -

Genes: ral:Rumal_0207, maru:FIU81_16230, mpsy:CEK71_06245, deh:cbdbA631, tbz:BK011_04550, ncb:C0V82_11820, cdx:CDES_06230, rfe:RF_0414, hna:Hneap_1347, fib:A6C57_14080, sfc:Spiaf_2301, mib:UY43_C0001G0589, psab:PSAB_06520, pmai:CF386_06130, ret:RHE_CH02423, mpur:MARPU_14780, carg:RSJ17_06970, esr:ES1_21970, cku:UL82_00420, bprs:CK3_11460, mdv:C5Q96_00430, bado:BBMN23_0220, hdl:HALDL1_15685, cpo:COPRO5265_1509, crs:FQB35_03005, chd:Calhy_2334, psub:Pelsub_P1928, aqa:D1815_21730, plw:D5F53_33050, mare:EJ994_00940, tel:tll0488, das:Daes_0512, dat:HRM2_16600, acac:EYQ97_13270, cwa:CwatDRAFT_0798, tpi:TREPR_2540